inosine-5'-phosphate biosynthesis I in an organism or community that the file does not name
Subsystem of filtered-Reactions.tbl (DriesClose/Validation-PaRMMoSaHN), a genome-scale metabolic model of an organism or community that the file does not name. It holds 9 reactions and 5 genes.

reaction | equation | compartment | EC | gene rule | PMID
rxn00800_c0: N6-(1,2-dicarboxyethyl)AMP AMP-lyase (fumarate-forming) | Adenylosuccinate <-> AMP + Fumarate | cytosol | 4.3.2.2 | KDHFCO_04125 | -
rxn03136_c0: 1-(5'-Phosphoribosyl)-5-amino-4-(N-succinocarboxamide)-imidazole AMP-lyase | SAICAR <-> H+ + Fumarate + AICAR | cytosol | 4.3.2.2 | KDHFCO_04125 | -
rxn03137_c0: 10-Formyltetrahydrofolate:5'-phosphoribosyl-5-amino-4-imidazolecarboxamide formyltransferase | 10-Formyltetrahydrofolate + AICAR <-> Tetrahydrofolate + FAICAR | cytosol | 2.1.2.3 | KDHFCO_05210 | -
rxn00832_c0: IMP 1,2-hydrolase (decyclizing) | H2O + IMP <-> FAICAR | cytosol | 3.5.4.10 | KDHFCO_05210 | -
rxn05114_c0: 5-amino-1-(5-phospho-D-ribosyl)imidazole:carbon-dioxide ligase (ADP-forming) | ATP + H2CO3 + AIR -> Phosphate + H+ + ADP + 5-phosphoribosyl-5-carboxyaminoimidazole | cytosol | 6.3.4.18 | KDHFCO_05250 | -
rxn05115_c0: 5-carboxyamino-1-(5-phospho-D-ribosyl)imidazole carboxymutase | 5-phosphoribosyl-5-carboxyaminoimidazole <-> 5'-Phosphoribosyl-4-carboxy-5-aminoimidazole | cytosol | 5.4.99.18 | KDHFCO_05245 | -
rxn03147_c0: 1-(5-Phosphoribosyl)-5-amino-4-carboxyimidazole:L-aspartate ligase (ADP-forming) | ATP + L-Aspartate + 5'-Phosphoribosyl-4-carboxy-5-aminoimidazole -> Phosphate + H+ + ADP + SAICAR | cytosol | 6.3.2.6 | KDHFCO_05085 | -
rxn05229_c0: NCAIR synthetase and NCAIR mutase | ATP + H2CO3 + AIR -> Phosphate + H+ + ADP + 5'-Phosphoribosyl-4-carboxy-5-aminoimidazole | cytosol | 6.3.4.18 | KDHFCO_05250 | -
rxn10053_c0: phosphoribosylaminoimidazole carboxylase (ATP-dependent) | H2O + CO2 + ATP + AIR -> Phosphate + 2 H+ + ADP + 5'-Phosphoribosyl-4-carboxy-5-aminoimidazole | cytosol | 6.3.4.18 | KDHFCO_05250 | -

Genes: KDHFCO_04125, KDHFCO_05210, KDHFCO_05085, KDHFCO_05250, KDHFCO_05245